One subsystem of AGORA2 Streptococcus pneumoniae GA04175, a genome-scale metabolic model of Streptococcus pneumoniae GA04175, version 2.01: 8 reactions and 1 gene.

- H2O + Melibiose → D-Galactose + D-glucose in the cytosol. a-galactosidase (melibiose) (EC 3.2.1.22), encoded by CN65_RS12360.
- H2O + Stachyose ⇌ D-Galactose + Raffinose in the cytosol. a-galactosidase (stachyose) (EC 3.2.1.22), encoded by CN65_RS12360.
- H2O + Raffinose → D-Galactose + Sucrose in the cytosol. Raffinose galactohydrolase (EC 3.2.1.22), encoded by CN65_RS12360.
- H2O + Sucrose → D-Fructose + D-glucose in the cytosol. sucrose hydrolyzing enzyme (EC 3.2.1.26), no gene assigned.
- 29 H2O + Chicory inulin → 29 D-Fructose + D-glucose in the cytosol. Inulin degradation by beta-2->1-fructanase, no gene assigned.
- 2 H2O + Kestose (2 fru, 1 glc inulin-type fructo-oligosaccharide) → 2 D-Fructose + D-glucose in the extracellular space. Beta-2-1 fructan degradation, extracellular (EC 3.2.1.65), no gene assigned.
- 4 H2O + Kestopentaose (4 fru, 1 glc inulin-type fructo-oligosaccharide) → 4 D-Fructose + D-glucose in the extracellular space. Beta-2-1 fructan degradation, extracellular (EC 3.2.1.65), no gene assigned.
- 3 H2O + Kestotetraose (3 fru, 1 glc inulin-type fructo-oligosaccharide) → 3 D-Fructose + D-glucose in the extracellular space. Beta-2-1 fructan degradation, extracellular (EC 3.2.1.65), no gene assigned.

Subsystem: Plant polysaccharide degradation